Path2Models BMID000000141813: Flavonoid biosynthesis
Organism: Lysinibacillus sphaericus (strain C3-41)
1 reaction and 1 gene.
The model assigns no subsystems; reactions are grouped by the KEGG pathway of their KEGG reaction, so a group may be only a fragment of its pathway. Arrows are two-way because the pipeline did not curate directions.

1. S-Adenosyl-L-methionine:caffeoyl-CoA 3-O-methyltransferase (MNXR7659_i), EC 2.1.1.104
   H(+) + S-adenosyl-L-homocysteine + feruloyl-CoA ⇌ S-adenosyl-L-methionine + caffeoyl-CoA  (intracellular)
   Genes: MetaCyc_GJEL_3843_MONOMER